One subsystem of bin21.mdl (vicru93/Community-scale-metabolic-modelling-in-AD), a genome-scale metabolic model of an organism or community that the file does not name: 7 reactions and 13 genes.
The model file names no subsystems; reactions are grouped by the subsystem or pathway that their identifiers have in BiGG, VMH, KEGG or MetaCyc, so a group may be only a fragment of its pathway.

- H2O [cytosol] + ATP [cytosol] + Cd2+ [cytosol] => ADP [cytosol] + Phosphate [cytosol] + H+ [cytosol] + Cd2+ [extracellular space]. Cadmium-translocating P-type ATPase (EC 3.6.3.46, 3.6.3.3), encoded by bin21.fa_assembly.RAST.CDS.144.
- H2O [cytosol] + ATP [cytosol] + Phosphate [extracellular space] => ADP [cytosol] + 2 Phosphate [cytosol] + H+ [cytosol]. phosphate-transporting ATPase (EC 3.6.3.27, 7.3.2.1), encoded by bin21.fa_assembly.RAST.CDS.296_mRNA and bin21.fa_assembly.RAST.CDS.292_mRNA and bin21.fa_assembly.RAST.CDS.294 and bin21.fa_assembly.RAST.CDS.294_mRNA and bin21.fa_assembly.RAST.CDS.296 and bin21.fa_assembly.RAST.CDS.293 and bin21.fa_assembly.RAST.CDS.293_mRNA and bin21.fa_assembly.RAST.CDS.295_mRNA and bin21.fa_assembly.RAST.CDS.295 and bin21.fa_assembly.RAST.CDS.292.
- Mg [cytosol] <=> Mg [extracellular space]. magnesium transport in/out via permease (no H+) (EC 1.A.35.-.-), encoded by bin21.fa_assembly.RAST.CDS.555 and bin21.fa_assembly.RAST.CDS.555_mRNA.
- Co2+ [cytosol] <=> Co2+ [extracellular space]. cobalt (Co+2) transport via diffusion (extracellular to periplasm), encoded by bin21.fa_assembly.RAST.CDS.555 and bin21.fa_assembly.RAST.CDS.555_mRNA.
- H2O [cytosol] + ATP [cytosol] + Hg2+ [cytosol] => ADP [cytosol] + Phosphate [cytosol] + H+ [cytosol] + Hg2+ [extracellular space]. Mercury (Hg+2) ABC transporter (periplasm), encoded by bin21.fa_assembly.RAST.CDS.144.
- O2 [extracellular space] => O2 [cytosol]. O2 transport via diffusion, no gene assigned.
- Enterobactin + fe3 <=> Fe-enterochlin in the extracellular space. enterobactin Fe(III) binding (spontaneous), no gene assigned.

Subsystem: Inorganic Ion Transport and Metabolism